One subsystem of Path2Models BMID000000141822, a genome-scale metabolic model of Delftia acidovorans (strain DSM 14801 / SPH-1): 4 reactions and 11 genes.
The model assigns no subsystems; reactions are grouped by the KEGG pathway of their KEGG reaction, so a group may be only a fragment of its pathway. Arrows are two-way because the pipeline did not curate directions.

reaction | equation | compartment | EC | gene rule | PMID
Glutathione: 15-HPETE oxidoreductase | 15(S)-HPETE(1-) + 2 glutathione <-> glutathione disulfide(2-) + H2O + 15(S)-HETE(1-) | intracellular | 1.11.1.9 | DACI_RS04535 | -
Glutathione: 5-HPETE oxidoreductase | 2 glutathione + 5(S)-HPTE <-> glutathione disulfide(2-) + H2O + 5-hydroxy-6E,8Z,11Z,14Z-icosatetraenoate | intracellular | 1.11.1.9 | DACI_RS04535 | -
Phosphatidylcholine 2-acylhydrolase | arachidonate + 1-acylglycerophosphocholine <-> a 1,2-diacyl-sn-glycero-3-phosphocholine + H2O | intracellular | 3.1.1.4 | DACI_RS02805 | -
(5-Glutamyl)-peptide:amino-acid 5-glutamyltransferase | H(+) + an L-amino acid + leukotriene C4 <-> 5-L-glutamyl amino acid + leukotriene D4 | intracellular | 2.3.2.2 | DACI_RS03980 or ggt or ggt or DACI_RS19010 or DACI_RS22960 or MetaCyc_GHK3_798_MONOMER or MetaCyc_GHK3_1454_MONOMER or MetaCyc_GHK3_2146_MONOMER or MetaCyc_GHK3_3830_MONOMER or MetaCyc_GHK3_4616_MONOMER | -

Genes: DACI_RS04535, DACI_RS02805, DACI_RS03980, ggt, DACI_RS19010, DACI_RS22960, MetaCyc_GHK3_798_MONOMER, MetaCyc_GHK3_1454_MONOMER, MetaCyc_GHK3_2146_MONOMER, MetaCyc_GHK3_3830_MONOMER, MetaCyc_GHK3_4616_MONOMER

Subsystem: Arachidonic acid metabolism